# Biosynthesis of amino acids - Mycolicibacterium mageritense
KEGG pathway mmat01230
Organism: Mycolicibacterium mageritense (Prokaryotes > Bacteria > Actinomycetota > Mycolicibacterium)
Genes are placed on KEGG's reference pathway by orthology. The organism may not use every step.
Class: Pathway map

This map presents a modular architecture of the biosynthesis pathways of twenty amino acids, which may be viewed as consisting of the core part and its extensions. The core part is the KEGG module for conversion of three-carbon compounds from glyceraldehyde-3P to pyruvate, together with the pathways around serine and glycine. This KEGG module is the most conserved one in the KEGG MODULE database and is found in almost all the completely sequenced genomes. The extensions are the pathways containing the reaction modules RM001, RM033, RM032, and RM002 for biosynthesis of branched-chain amino acids (left) and basic amino acids (bottom), and the pathways for biosynthesis of histidine and aromatic amino acids (top right). It is interesting to note that the so-called essential amino acids that cannot be synthesized in human and other organisms generally appear in these extensions. Furthermore, the bottom extension of basic amino acids appears to be most divergent containing multiple pathways for lysine biosynthesis and multiple gene sets for arginine biosynthesis.

Valine/isoleucine biosynthesis, pyruvate => valine / 2-oxobutanoate => isoleucine (module M00019, complete in this genome):
(1) Pyruvate => (S)-2-Acetolactate. (S)-2-Acetolactate + CO2 <=> 2 Pyruvate (R00226, EC 2.2.1.6). Catalysed by acetolactate synthase I/II/III large subunit: MMAGJ_22180, MMAGJ_30080, MMAGJ_43610, ilvB (MMAGJ_53560), MMAGJ_62790, MMAGJ_69210, MMAGJ_73760; acetolactate synthase I/III small subunit: ilvH (MMAGJ_53570).
(2) (S)-2-Acetolactate <=> 3-Hydroxy-3-methyl-2-oxobutanoic acid (R05071, EC 1.1.1.86). Catalysed by ketol-acid reductoisomerase: ilvC (MMAGJ_53580).
(3) 3-Hydroxy-3-methyl-2-oxobutanoic acid => (R)-2,3-Dihydroxy-3-methylbutanoate. (R)-2,3-Dihydroxy-3-methylbutanoate + NADP+ <=> 3-Hydroxy-3-methyl-2-oxobutanoic acid + NADPH + H+ (R04440, EC 1.1.1.86). Catalysed by ketol-acid reductoisomerase: ilvC.
  Alternative to steps 2-3: (S)-2-Acetolactate => (R)-2,3-Dihydroxy-3-methylbutanoate. (R)-2,3-Dihydroxy-3-methylbutanoate + NADP+ <=> (S)-2-Acetolactate + NADPH + H+ (R04439, EC 1.1.1.86). Catalysed by ketol-acid reductoisomerase: ilvC.
(4) (R)-2,3-Dihydroxy-3-methylbutanoate => 3-Methyl-2-oxobutanoic acid. (R)-2,3-Dihydroxy-3-methylbutanoate <=> 3-Methyl-2-oxobutanoic acid + H2O (R04441, EC 4.2.1.9). Catalysed by dihydroxy-acid dehydratase: ilvD_1 (MMAGJ_20080), MMAGJ_20480, ilvD_2 (MMAGJ_48440).
(5) 3-Methyl-2-oxobutanoic acid <=> L-Valine. L-Valine + 2-Oxoglutarate <=> 3-Methyl-2-oxobutanoic acid + L-Glutamate (R01214, EC 2.6.1.42). Catalysed by branched-chain amino acid aminotransferase: MMAGJ_35840, ilvE (MMAGJ_72450).
(6) New starting compound: 2-Oxobutanoate => (S)-2-Aceto-2-hydroxybutanoate. Pyruvate + 2-Oxobutanoate <=> (S)-2-Aceto-2-hydroxybutanoate + CO2 (R08648, EC 2.2.1.6). Catalysed by acetolactate synthase I/II/III large subunit: MMAGJ_22180, MMAGJ_30080, MMAGJ_43610, ilvB, MMAGJ_62790, MMAGJ_69210, MMAGJ_73760; acetolactate synthase I/III small subunit: ilvH.
(7) (S)-2-Aceto-2-hydroxybutanoate <=> (R)-3-Hydroxy-3-methyl-2-oxopentanoate (R05069, EC 1.1.1.86). Catalysed by ketol-acid reductoisomerase: ilvC.
(8) (R)-3-Hydroxy-3-methyl-2-oxopentanoate => (R)-2,3-Dihydroxy-3-methylpentanoate. (R)-2,3-Dihydroxy-3-methylpentanoate + NADP+ <=> (R)-3-Hydroxy-3-methyl-2-oxopentanoate + NADPH + H+ (R05068, EC 1.1.1.86). Catalysed by ketol-acid reductoisomerase: ilvC.
(9) (R)-2,3-Dihydroxy-3-methylpentanoate => (S)-3-Methyl-2-oxopentanoic acid. (R)-2,3-Dihydroxy-3-methylpentanoate <=> (S)-3-Methyl-2-oxopentanoic acid + H2O (R05070, EC 4.2.1.9). Catalysed by dihydroxy-acid dehydratase: ilvD_1, MMAGJ_20480, ilvD_2.
(10) (S)-3-Methyl-2-oxopentanoic acid <=> L-Isoleucine. L-Isoleucine + 2-Oxoglutarate <=> (S)-3-Methyl-2-oxopentanoic acid + L-Glutamate (R02199, EC 2.6.1.42). Catalysed by branched-chain amino acid aminotransferase: MMAGJ_35840, ilvE.

Lysine biosynthesis, succinyl-DAP pathway, aspartate => lysine (module M00016, complete in this genome):
(1) L-Aspartate => 4-Phospho-L-aspartate. ATP + L-Aspartate <=> ADP + 4-Phospho-L-aspartate (R00480, EC 2.7.2.4). Catalysed by aspartate kinase: ask (MMAGJ_31100).
(2) 4-Phospho-L-aspartate => L-Aspartate 4-semialdehyde. L-Aspartate 4-semialdehyde + Orthophosphate + NADP+ <=> 4-Phospho-L-aspartate + NADPH + H+ (R02291, EC 1.2.1.11). Catalysed by aspartate-semialdehyde dehydrogenase: asd (MMAGJ_31110).
(3) L-Aspartate 4-semialdehyde => (2S,4S)-4-Hydroxy-2,3,4,5-tetrahydrodipicolinate. L-Aspartate 4-semialdehyde + Pyruvate <=> (2S,4S)-4-Hydroxy-2,3,4,5-tetrahydrodipicolinate + H2O (R10147, EC 4.3.3.7). Catalysed by 4-hydroxy-tetrahydrodipicolinate synthase: MMAGJ_06420, MMAGJ_48800, dapA (MMAGJ_56900), MMAGJ_62050, MMAGJ_69760.
(4) (2S,4S)-4-Hydroxy-2,3,4,5-tetrahydrodipicolinate => 2,3,4,5-Tetrahydrodipicolinate. 2,3,4,5-Tetrahydrodipicolinate + NAD+ + H2O <=> (2S,4S)-4-Hydroxy-2,3,4,5-tetrahydrodipicolinate + NADH + H+ (R04198, EC 1.17.1.8). Catalysed by 4-hydroxy-tetrahydrodipicolinate reductase: dapB_2 (MMAGJ_15430), dapB_4 (MMAGJ_56650). Alternatively: 2,3,4,5-Tetrahydrodipicolinate + NADP+ + H2O <=> (2S,4S)-4-Hydroxy-2,3,4,5-tetrahydrodipicolinate + NADPH + H+ (R04199, EC 1.17.1.8). Catalysed by 4-hydroxy-tetrahydrodipicolinate reductase: dapB_2, dapB_4.
(5) 2,3,4,5-Tetrahydrodipicolinate => N-Succinyl-2-L-amino-6-oxoheptanedioate. Succinyl-CoA + 2,3,4,5-Tetrahydrodipicolinate + H2O <=> CoA + N-Succinyl-2-L-amino-6-oxoheptanedioate (R04365, EC 2.3.1.117). Catalysed by 2,3,4,5-tetrahydropyridine-2,6-dicarboxylate N-succinyltransferase: dapD (MMAGJ_03990).
(6) N-Succinyl-2-L-amino-6-oxoheptanedioate => N-Succinyl-LL-2,6-diaminoheptanedioate. N-Succinyl-LL-2,6-diaminoheptanedioate + 2-Oxoglutarate <=> N-Succinyl-2-L-amino-6-oxoheptanedioate + L-Glutamate (R04475, EC 2.6.1.17). Catalysed by acetylornithine/N-succinyldiaminopimelate aminotransferase: argD (MMAGJ_69510); N-succinyldiaminopimelate aminotransferase: MMAGJ_11920.
(7) N-Succinyl-LL-2,6-diaminoheptanedioate => LL-2,6-Diaminoheptanedioate. N-Succinyl-LL-2,6-diaminoheptanedioate + H2O <=> Succinate + LL-2,6-Diaminoheptanedioate (R02734, EC 3.5.1.18). Catalysed by succinyl-diaminopimelate desuccinylase: dapE (MMAGJ_03980), MMAGJ_05470.
(8) LL-2,6-Diaminoheptanedioate <=> meso-2,6-Diaminoheptanedioate (R02735, EC 5.1.1.7). Catalysed by diaminopimelate epimerase: dapF (MMAGJ_57230).
(9) meso-2,6-Diaminoheptanedioate => L-Lysine. meso-2,6-Diaminoheptanedioate <=> L-Lysine + CO2 (R00451, EC 4.1.1.20). Catalysed by diaminopimelate decarboxylase: lysA_1 (MMAGJ_02210), lysA_2 (MMAGJ_07290), MMAGJ_31810, lysA_3 (MMAGJ_53030), lysA_4 (MMAGJ_67010).

Histidine biosynthesis, PRPP => histidine (module M00026, complete in this genome):
(1) 5-Phospho-alpha-D-ribose 1-diphosphate => 1-(5-Phospho-D-ribosyl)-ATP. 1-(5-Phospho-D-ribosyl)-ATP + Diphosphate <=> ATP + 5-Phospho-alpha-D-ribose 1-diphosphate (R01071, EC 2.4.2.17). Catalysed by ATP phosphoribosyltransferase: hisG (MMAGJ_71300).
(2) 1-(5-Phospho-D-ribosyl)-ATP => Phosphoribosyl-AMP. 1-(5-Phospho-D-ribosyl)-ATP + H2O <=> Phosphoribosyl-AMP + Diphosphate (R04035, EC 3.6.1.31). Catalysed by phosphoribosyl-ATP pyrophosphohydrolase: hisE (MMAGJ_71310).
(3) Phosphoribosyl-AMP => 5-(5-Phospho-D-ribosylaminoformimino)-1-(5-phosphoribosyl)-imidazole-4-carboxamide. Phosphoribosyl-AMP + H2O <=> 5-(5-Phospho-D-ribosylaminoformimino)-1-(5-phosphoribosyl)-imidazole-4-carboxamide (R04037, EC 3.5.4.19). Catalysed by phosphoribosyl-AMP cyclohydrolase: hisI (MMAGJ_62410).
(4) 5-(5-Phospho-D-ribosylaminoformimino)-1-(5-phosphoribosyl)-imidazole-4-carboxamide <=> N-(5'-Phospho-D-1'-ribulosylformimino)-5-amino-1-(5''-phospho-D-ribosyl)-4-imidazolecarboxamide (R04640, EC 5.3.1.16). Catalysed by phosphoribosyl isomerase A: priA_2 (MMAGJ_62380).
(5) N-(5'-Phospho-D-1'-ribulosylformimino)-5-amino-1-(5''-phospho-D-ribosyl)-4-imidazolecarboxamide => D-erythro-1-(Imidazol-4-yl)glycerol 3-phosphate. N-(5'-Phospho-D-1'-ribulosylformimino)-5-amino-1-(5''-phospho-D-ribosyl)-4-imidazolecarboxamide + L-Glutamine <=> D-erythro-1-(Imidazol-4-yl)glycerol 3-phosphate + 1-(5'-Phosphoribosyl)-5-amino-4-imidazolecarboxamide + L-Glutamate (R04558, EC 4.3.2.10). Catalysed by imidazole glycerol-phosphate synthase subunit HisF: hisF (MMAGJ_62400); imidazole glycerol-phosphate synthase subunit HisH: hisH (MMAGJ_62370).
(6) D-erythro-1-(Imidazol-4-yl)glycerol 3-phosphate => 3-(Imidazol-4-yl)-2-oxopropyl phosphate. D-erythro-1-(Imidazol-4-yl)glycerol 3-phosphate <=> 3-(Imidazol-4-yl)-2-oxopropyl phosphate + H2O (R03457, EC 4.2.1.19). Catalysed by imidazoleglycerol-phosphate dehydratase: hisB (MMAGJ_62360).
(7) 3-(Imidazol-4-yl)-2-oxopropyl phosphate => L-Histidinol phosphate. L-Histidinol phosphate + 2-Oxoglutarate <=> 3-(Imidazol-4-yl)-2-oxopropyl phosphate + L-Glutamate (R03243, EC 2.6.1.9). Catalysed by histidinol-phosphate aminotransferase: pat (MMAGJ_29750), MMAGJ_43640, hisC (MMAGJ_62350), MMAGJ_69160, MMAGJ_72820.
(8) L-Histidinol phosphate => L-Histidinol. L-Histidinol phosphate + H2O <=> L-Histidinol + Orthophosphate (R03013, EC 3.1.3.15). Catalysed by histidinol-phosphatase: MMAGJ_50190.
(9) L-Histidinol => L-Histidinal. L-Histidinol + NAD+ <=> L-Histidinal + NADH + H+ (R03012, EC 1.1.1.23). Catalysed by histidinol dehydrogenase: hisD_2 (MMAGJ_62340).
(10) L-Histidinal => L-Histidine. L-Histidinal + H2O + NAD+ <=> L-Histidine + NADH + H+ (R01163, EC 1.1.1.23). Catalysed by histidinol dehydrogenase: hisD_2.

Ornithine biosynthesis, glutamate => ornithine (module M00028, complete in this genome):
(1) L-Glutamate => N-Acetyl-L-glutamate. Acetyl-CoA + L-Glutamate <=> CoA + N-Acetyl-L-glutamate (R00259, EC 2.3.1.1). Catalysed by amino-acid N-acetyltransferase: MMAGJ_57000; glutamate N-acetyltransferase / amino-acid N-acetyltransferase: argJ (MMAGJ_69530); N-acetylglutamate synthase: MMAGJ_37250.
(2) N-Acetyl-L-glutamate => N-Acetyl-L-glutamate 5-phosphate. ATP + N-Acetyl-L-glutamate <=> ADP + N-Acetyl-L-glutamate 5-phosphate (R02649, EC 2.7.2.8). Catalysed by acetylglutamate kinase: argB (MMAGJ_69520).
(3) N-Acetyl-L-glutamate 5-phosphate => N-Acetyl-L-glutamate 5-semialdehyde. N-Acetyl-L-glutamate 5-semialdehyde + Orthophosphate + NADP+ <=> N-Acetyl-L-glutamate 5-phosphate + NADPH + H+ (R03443, EC 1.2.1.38). Catalysed by N-acetyl-gamma-glutamyl-phosphate reductase: argC (MMAGJ_69540).
(4) N-Acetyl-L-glutamate 5-semialdehyde => N-Acetylornithine. N-Acetylornithine + 2-Oxoglutarate <=> N-Acetyl-L-glutamate 5-semialdehyde + L-Glutamate (R02283, EC 2.6.1.11). Catalysed by acetylornithine/N-succinyldiaminopimelate aminotransferase: argD.
(5) N-Acetylornithine => L-Ornithine. N-Acetylornithine + H2O <=> Acetate + L-Ornithine (R00669, EC 3.5.1.16). Catalysed by acetylornithine deacetylase: MMAGJ_19210. Alternatively: N-Acetylornithine + L-Glutamate <=> L-Ornithine + N-Acetyl-L-glutamate (R02282, EC 2.3.1.35). Catalysed by glutamate N-acetyltransferase / amino-acid N-acetyltransferase: argJ.

Glycolysis, core module involving three-carbon compounds (module M00002, complete in this genome):
(1) Glycerone phosphate <=> D-Glyceraldehyde 3-phosphate. D-Glyceraldehyde 3-phosphate <=> Glycerone phosphate (R01015, EC 5.3.1.1). Catalysed by triosephosphate isomerase (TIM): MMAGJ_25160, tpiA (MMAGJ_61060).
(2) D-Glyceraldehyde 3-phosphate <=> 3-Phospho-D-glyceroyl phosphate. D-Glyceraldehyde 3-phosphate + Orthophosphate + NAD+ <=> 3-Phospho-D-glyceroyl phosphate + NADH + H+ (R01061, EC 1.2.1.12). Catalysed by glyceraldehyde 3-phosphate dehydrogenase (phosphorylating): gapA_1 (MMAGJ_36670), gapA_2 (MMAGJ_61040).
(3) 3-Phospho-D-glyceroyl phosphate <=> 3-Phospho-D-glycerate. ATP + 3-Phospho-D-glycerate <=> ADP + 3-Phospho-D-glyceroyl phosphate (R01512, EC 2.7.2.3). Catalysed by phosphoglycerate kinase: pgk (MMAGJ_61050).
(4) 3-Phospho-D-glycerate <=> 2-Phospho-D-glycerate. 2-Phospho-D-glycerate <=> 3-Phospho-D-glycerate (R01518, EC 5.4.2.11). Catalysed by 2,3-bisphosphoglycerate-dependent phosphoglycerate mutase: gpmA (MMAGJ_38170).
(5) 2-Phospho-D-glycerate <=> Phosphoenolpyruvate. 2-Phospho-D-glycerate <=> Phosphoenolpyruvate + H2O (R00658, EC 4.2.1.11). Catalysed by enolase 1/2/3: eno (MMAGJ_07150).
(6) Phosphoenolpyruvate => Pyruvate. ATP + Pyruvate <=> ADP + Phosphoenolpyruvate (R00200, EC 2.7.1.40). Catalysed by pyruvate kinase: pyk (MMAGJ_62590).

Threonine biosynthesis, aspartate => homoserine => threonine (module M00018, complete in this genome):
(1) L-Aspartate => 4-Phospho-L-aspartate. Reaction R00480 (ask), as in step 1 of module M00016.
(2) 4-Phospho-L-aspartate => L-Aspartate 4-semialdehyde. Reaction R02291 (asd), as in step 2 of module M00016.
(3) L-Aspartate 4-semialdehyde => L-Homoserine. L-Homoserine + NAD+ <=> L-Aspartate 4-semialdehyde + NADH + H+ (R01773, EC 1.1.1.3). Catalysed by homoserine dehydrogenase: MMAGJ_02200. Alternatively: L-Homoserine + NADP+ <=> L-Aspartate 4-semialdehyde + NADPH + H+ (R01775, EC 1.1.1.3). Catalysed by homoserine dehydrogenase: MMAGJ_02200.
(4) L-Homoserine => O-Phospho-L-homoserine. ATP + L-Homoserine <=> ADP + O-Phospho-L-homoserine (R01771, EC 2.7.1.39). Catalysed by homoserine kinase: thrB (MMAGJ_02180).
(5) O-Phospho-L-homoserine => L-Threonine. O-Phospho-L-homoserine + H2O <=> L-Threonine + Orthophosphate (R01466, EC 4.2.3.1). Catalysed by threonine synthase: thrC (MMAGJ_02190).

Shikimate pathway, phosphoenolpyruvate + erythrose-4P => chorismate (module M00022, complete in this genome):
(1) Phosphoenolpyruvate + D-Erythrose 4-phosphate => 2-Dehydro-3-deoxy-D-arabino-heptonate 7-phosphate. Reaction R01826. No gene is listed for this step.
(2) 2-Dehydro-3-deoxy-D-arabino-heptonate 7-phosphate => 3-Dehydroquinate. 2-Dehydro-3-deoxy-D-arabino-heptonate 7-phosphate <=> 3-Dehydroquinate + Orthophosphate (R03083, EC 4.2.3.4). Catalysed by 3-dehydroquinate synthase: aroB (MMAGJ_60300).
(3) 3-Dehydroquinate => 3-Dehydroshikimate. 3-Dehydroquinate <=> 3-Dehydroshikimate + H2O (R03084, EC 4.2.1.10). Catalysed by 3-dehydroquinate dehydratase II: aroQ (MMAGJ_48410).
(4) 3-Dehydroshikimate => Shikimate. Reaction R02413. No gene is listed for this step.
(5) Shikimate => Shikimate 3-phosphate. ATP + Shikimate <=> ADP + Shikimate 3-phosphate (R02412, EC 2.7.1.71). Catalysed by shikimate kinase: aroK_1 (MMAGJ_60290).
(6) Shikimate 3-phosphate => 5-O-(1-Carboxyvinyl)-3-phosphoshikimate. Phosphoenolpyruvate + Shikimate 3-phosphate <=> Orthophosphate + 5-O-(1-Carboxyvinyl)-3-phosphoshikimate (R03460, EC 2.5.1.19). Catalysed by 3-phosphoshikimate 1-carboxyvinyltransferase: aroA (MMAGJ_47960).
(7) 5-O-(1-Carboxyvinyl)-3-phosphoshikimate => Chorismate. 5-O-(1-Carboxyvinyl)-3-phosphoshikimate <=> Chorismate + Orthophosphate (R01714, EC 4.2.3.5). Catalysed by chorismate synthase: aroC (MMAGJ_60280).

Pentose phosphate pathway, non-oxidative phase, fructose-6P => ribose-5P (module M00007, complete in this genome):
(1) D-Fructose 6-phosphate + D-Glyceraldehyde 3-phosphate <=> D-Erythrose 4-phosphate + D-Xylulose 5-phosphate (R01067, EC 2.2.1.1). Catalysed by transketolase: tkt_1 (MMAGJ_36230), MMAGJ_36840, MMAGJ_36850, tkt_2 (MMAGJ_61200), tktA (MMAGJ_74030).
(2) D-Erythrose 4-phosphate + D-Fructose 6-phosphate <=> Sedoheptulose 7-phosphate + D-Glyceraldehyde 3-phosphate. Sedoheptulose 7-phosphate + D-Glyceraldehyde 3-phosphate <=> D-Erythrose 4-phosphate + D-Fructose 6-phosphate (R08575, EC 2.2.1.2). Catalysed by transaldolase: tal_1 (MMAGJ_37020), tal_2 (MMAGJ_61190), talA (MMAGJ_74020).
(3) Sedoheptulose 7-phosphate + D-Glyceraldehyde 3-phosphate <=> D-Ribose 5-phosphate + D-Xylulose 5-phosphate (R01641, EC 2.2.1.1). Catalysed by transketolase: tkt_1, MMAGJ_36840, MMAGJ_36850, tkt_2, tktA.
(4) D-Xylulose 5-phosphate <=> D-Ribulose 5-phosphate. D-Ribulose 5-phosphate <=> D-Xylulose 5-phosphate (R01529, EC 5.1.3.1). Catalysed by ribulose-phosphate 3-epimerase: MMAGJ_36240, rpe_1 (MMAGJ_60790), MMAGJ_66340, rpe_2 (MMAGJ_74010).
(5) D-Ribulose 5-phosphate <=> D-Ribose 5-phosphate. D-Ribose 5-phosphate <=> D-Ribulose 5-phosphate (R01056, EC 5.3.1.6). Catalysed by ribose 5-phosphate isomerase B: derI1 (MMAGJ_63090), MMAGJ_74000, MMAGJ_77300.

Formaldehyde assimilation, ribulose monophosphate pathway (module M00345, complete in this genome):
(1) D-Ribulose 5-phosphate + Formaldehyde <=> D-arabino-Hex-3-ulose 6-phosphate (R05338, EC 4.1.2.43). Catalysed by 3-hexulose-6-phosphate synthase: MMAGJ_12220, hxlA (MMAGJ_74070).
(2) D-arabino-Hex-3-ulose 6-phosphate <=> D-Fructose 6-phosphate (R05339, EC 5.3.1.27). Catalysed by 6-phospho-3-hexuloisomerase: MMAGJ_12230, hxlB_1 (MMAGJ_73880), hxlB_2 (MMAGJ_74080).
(3) D-Fructose 6-phosphate <=> D-Fructose 1,6-bisphosphate. ATP + D-Fructose 6-phosphate <=> ADP + D-Fructose 1,6-bisphosphate (R00756, EC 2.7.1.11). Catalysed by 6-phosphofructokinase 2: MMAGJ_67320; ATP-dependent phosphofructokinase / diphosphate-dependent phosphofructokinase: pfkA_1 (MMAGJ_53450), pfkA_2 (MMAGJ_73910).
(4) D-Fructose 1,6-bisphosphate <=> D-Glyceraldehyde 3-phosphate. D-Fructose 1,6-bisphosphate <=> Glycerone phosphate + D-Glyceraldehyde 3-phosphate (R01068, EC 4.1.2.13). Catalysed by fructose-bisphosphate aldolase, class I: fbaB (MMAGJ_36270), MMAGJ_65370; fructose-bisphosphate aldolase, class II: fbaA (MMAGJ_13330), MMAGJ_21340, fba (MMAGJ_73990).

Serine biosynthesis, glycerate-3P => serine (module M00020, complete in this genome):
(1) 3-Phospho-D-glycerate <=> 3-Phosphonooxypyruvate. 3-Phospho-D-glycerate + NAD+ <=> 3-Phosphonooxypyruvate + NADH + H+ (R01513, EC 1.1.1.95). Catalysed by D-3-phosphoglycerate dehydrogenase / 2-oxoglutarate reductase: serA_3 (MMAGJ_53620).
(2) 3-Phosphonooxypyruvate <=> O-Phospho-L-serine. O-Phospho-L-serine + 2-Oxoglutarate <=> 3-Phosphonooxypyruvate + L-Glutamate (R04173, EC 2.6.1.52). Catalysed by phosphoserine aminotransferase: serC (MMAGJ_11220).
(3) O-Phospho-L-serine => L-Serine. O-Phospho-L-serine + H2O <=> L-Serine + Orthophosphate (R00582, EC 3.1.3.3). Catalysed by phosphoserine phosphatase: serB (MMAGJ_52880).

Citrate cycle, first carbon oxidation, oxaloacetate => 2-oxoglutarate (module M00010, complete in this genome):
(1) Oxaloacetate + Acetyl-CoA => Citrate. Citrate + CoA <=> Acetyl-CoA + H2O + Oxaloacetate (R00351, EC 2.3.3.1, 2.3.3.5). Catalysed by citrate synthase: gltA (MMAGJ_11120), MMAGJ_11160; 2-methylcitrate synthase: gltA1 (MMAGJ_77610).
(2) Citrate => Isocitrate. Citrate <=> cis-Aconitate + H2O (R01325, EC 4.2.1.3). Catalysed by aconitate hydratase A / 2-methylisocitrate dehydratase: MMAGJ_15350, acnA (MMAGJ_61530). Then: Isocitrate <=> cis-Aconitate + H2O (R01900, EC 4.2.1.3). Catalysed by aconitate hydratase A / 2-methylisocitrate dehydratase: MMAGJ_15350, acnA. Alternatively: Citrate <=> Isocitrate (R01324, EC 4.2.1.3). Catalysed by aconitate hydratase A / 2-methylisocitrate dehydratase: MMAGJ_15350, acnA.
(3) Isocitrate => 2-Oxoglutarate. Isocitrate + NADP+ <=> Oxalosuccinate + NADPH + H+ (R01899, EC 1.1.1.42). Catalysed by isocitrate dehydrogenase: MMAGJ_45730, icd (MMAGJ_45740). Then: Oxalosuccinate <=> 2-Oxoglutarate + CO2 (R00268, EC 1.1.1.42). Catalysed by isocitrate dehydrogenase: MMAGJ_45730, icd. Alternatively: Isocitrate + NADP+ <=> 2-Oxoglutarate + CO2 + NADPH + H+ (R00267, EC 1.1.1.42). Catalysed by isocitrate dehydrogenase: MMAGJ_45730, icd.

Proline biosynthesis, glutamate => proline (module M00015, complete in this genome):
(1) L-Glutamate => L-Glutamyl 5-phosphate. ATP + L-Glutamate <=> ADP + L-Glutamyl 5-phosphate (R00239, EC 2.7.2.11). Catalysed by glutamate 5-kinase: proB (MMAGJ_76630).
(2) L-Glutamyl 5-phosphate => L-Glutamate 5-semialdehyde. L-Glutamate 5-semialdehyde + Orthophosphate + NADP+ <=> L-Glutamyl 5-phosphate + NADPH + H+ (R03313, EC 1.2.1.41). Catalysed by glutamate-5-semialdehyde dehydrogenase: proA (MMAGJ_76550).
(3) L-Glutamate 5-semialdehyde => (S)-1-Pyrroline-5-carboxylate. L-Glutamate 5-semialdehyde <=> (S)-1-Pyrroline-5-carboxylate + H2O (R03314). Non-enzymatic.
(4) (S)-1-Pyrroline-5-carboxylate => L-Proline. L-Proline + NADP+ <=> (S)-1-Pyrroline-5-carboxylate + NADPH + H+ (R01251, EC 1.5.1.2). Catalysed by pyrroline-5-carboxylate reductase: proC (MMAGJ_38550).

Arginine biosynthesis, ornithine => arginine (module M00844, complete in this genome):
(1) Carbamoyl phosphate + L-Ornithine => L-Citrulline. Carbamoyl phosphate + L-Ornithine <=> Orthophosphate + L-Citrulline (R01398, EC 2.1.3.3). Catalysed by ornithine carbamoyltransferase: argF (MMAGJ_69500).
(2) L-Citrulline + L-Aspartate => N-(L-Arginino)succinate. ATP + L-Citrulline + L-Aspartate <=> AMP + Diphosphate + N-(L-Arginino)succinate (R01954, EC 6.3.4.5). Catalysed by argininosuccinate synthase: argG (MMAGJ_69480).
(3) N-(L-Arginino)succinate => L-Arginine + Fumarate. N-(L-Arginino)succinate <=> Fumarate + L-Arginine (R01086, EC 4.3.2.1). Catalysed by argininosuccinate lyase: argH (MMAGJ_69470).

Cysteine biosynthesis, homocysteine + serine => cysteine (module M00338, complete in this genome):
(1) L-Serine + L-Homocysteine => L-Cystathionine. L-Serine + L-Homocysteine <=> L-Cystathionine + H2O (R01290, EC 4.2.1.22). Catalysed by cystathionine beta-synthase: MMAGJ_06110.
(2) L-Cystathionine => L-Cysteine. L-Cystathionine + H2O <=> L-Cysteine + Ammonia + 2-Oxobutanoate (R01001, EC 4.4.1.1). Catalysed by cystathionine gamma-lyase: MMAGJ_53770.

Methionine biosynthesis, aspartate => homoserine => methionine (module M00017, partly present):
(1) L-Aspartate => 4-Phospho-L-aspartate. Reaction R00480 (ask), as in step 1 of module M00016.
(2) 4-Phospho-L-aspartate => L-Aspartate 4-semialdehyde. Reaction R02291 (asd), as in step 2 of module M00016.
(3) L-Aspartate 4-semialdehyde => L-Homoserine. Reaction R01773 (MMAGJ_02200), as in step 3 of module M00018. Alternatively: Reaction R01775 (MMAGJ_02200), as in step 3 of module M00018.
(4) L-Homoserine => O-Succinyl-L-homoserine. Succinyl-CoA + L-Homoserine <=> CoA + O-Succinyl-L-homoserine (R01777, EC 2.3.1.46). Catalysed by homoserine O-acetyltransferase/O-succinyltransferase: metX (MMAGJ_45710), MMAGJ_49190.
(5) O-Succinyl-L-homoserine => L-Cystathionine. O-Succinyl-L-homoserine + L-Cysteine <=> L-Cystathionine + Succinate (R03260, EC 2.5.1.48). Catalysed by cystathionine gamma-synthase: MMAGJ_06050.
(6) From the product of step 3: L-Homoserine => O-Phospho-L-homoserine. Reaction R01771 (thrB), as in step 4 of module M00018.
(7) O-Phospho-L-homoserine => L-Cystathionine. Reaction R13363. No gene is listed for this step.
(8) L-Cystathionine => L-Homocysteine. Reaction R01286. No gene is listed for this step.
(9) L-Homocysteine => L-Methionine. 5-Methyltetrahydrofolate + L-Homocysteine <=> Tetrahydrofolate + L-Methionine (R00946, EC 2.1.1.13). Catalysed by 5-methyltetrahydrofolate--homocysteine methyltransferase: MMAGJ_71380. Alternatively: 5-Methyltetrahydropteroyltri-L-glutamate + L-Homocysteine <=> Tetrahydropteroyltri-L-glutamate + L-Methionine (R04405, EC 2.1.1.14). Catalysed by 5-methyltetrahydropteroyltriglutamate--homocysteine methyltransferase: metE (MMAGJ_77650).

Tryptophan biosynthesis, chorismate => tryptophan (module M00023, partly present):
(1) Chorismate => Anthranilate. Chorismate + Ammonia <=> Anthranilate + Pyruvate + H2O (R00985, EC 4.1.3.27). Catalysed by anthranilate synthase component I: trpE (MMAGJ_62490). Alternatively: Chorismate + L-Glutamine <=> Anthranilate + Pyruvate + L-Glutamate (R00986, EC 4.1.3.27). Catalysed by anthranilate synthase component I: trpE.
(2) Anthranilate => N-(5-Phospho-D-ribosyl)anthranilate. Reaction R01073. No gene is listed for this step.
(3) N-(5-Phospho-D-ribosyl)anthranilate <=> 1-(2-Carboxyphenylamino)-1-deoxy-D-ribulose 5-phosphate (R03509, EC 5.3.1.24). Catalysed by phosphoribosyl isomerase A: priA_2.
(4) 1-(2-Carboxyphenylamino)-1-deoxy-D-ribulose 5-phosphate => Indoleglycerol phosphate. 1-(2-Carboxyphenylamino)-1-deoxy-D-ribulose 5-phosphate <=> Indoleglycerol phosphate + CO2 + H2O (R03508, EC 4.1.1.48). Catalysed by indole-3-glycerol phosphate synthase: trpC (MMAGJ_62510).
(5) Indoleglycerol phosphate => L-Tryptophan. L-Serine + Indoleglycerol phosphate <=> L-Tryptophan + D-Glyceraldehyde 3-phosphate + H2O (R02722, EC 4.2.1.20). Catalysed by tryptophan synthase alpha chain: trpA (MMAGJ_62530); tryptophan synthase beta chain: trpB (MMAGJ_62520); tryptophan synthase beta chain: MMAGJ_63610.

Isoleucine biosynthesis, pyruvate => 2-oxobutanoate (module M00535, partly present):
(1) Pyruvate => (R)-2-Methylmalate. Reaction R07399. No gene is listed for this step.
(2) (R)-2-Methylmalate => 2-Methylmaleate. (R)-2-Methylmalate <=> 2-Methylmaleate + H2O (R03896, EC 4.2.1.35). Catalysed by 3-isopropylmalate/(R)-2-methylmalate dehydratase large subunit: leuC (MMAGJ_53700); 3-isopropylmalate/(R)-2-methylmalate dehydratase small subunit: leuD (MMAGJ_53710).
(3) 2-Methylmaleate => D-erythro-3-Methylmalate. 2-Methylmaleate + H2O <=> D-erythro-3-Methylmalate (R03898, EC 4.2.1.35). Catalysed by 3-isopropylmalate/(R)-2-methylmalate dehydratase large subunit: leuC; 3-isopropylmalate/(R)-2-methylmalate dehydratase small subunit: leuD.
(4) D-erythro-3-Methylmalate => 2-Oxobutanoate. 2-Oxobutanoate + CO2 + NADH + H+ <=> D-erythro-3-Methylmalate + NAD+ (R00994, EC 1.1.1.85). Catalysed by 3-isopropylmalate dehydrogenase: MMAGJ_15270, MMAGJ_21370, leuB (MMAGJ_53630).

Further reactions:
  N-Acetyl-L-citrulline => L-Citrulline. N-Acetyl-L-citrulline + H2O <=> Acetate + L-Citrulline (R09107, EC 3.5.1.16). Catalysed by acetylornithine deacetylase: MMAGJ_19210.
  L-Threonine => 2-Oxobutanoate. L-Threonine <=> 2-Oxobutanoate + Ammonia (R00996, EC 4.3.1.19). Catalysed by threonine dehydratase: ilvA (MMAGJ_62100), MMAGJ_65630.
  L-Methionine => S-Adenosyl-L-methionine. Orthophosphate + Diphosphate + S-Adenosyl-L-methionine <=> ATP + L-Methionine + H2O (R00177, EC 2.5.1.6). Catalysed by S-adenosylmethionine synthetase: metK (MMAGJ_60640).
  S-Adenosyl-L-homocysteine => S-Ribosyl-L-homocysteine. S-Adenosyl-L-homocysteine + H2O <=> S-Ribosyl-L-homocysteine + Adenine (R00194, EC 3.2.2.9). Catalysed by adenosylhomocysteine nucleosidase: mtnN (MMAGJ_49100).
  L-Arginine => L-Ornithine + Urea. L-Arginine + H2O <=> L-Ornithine + Urea (R00551, EC 3.5.3.1). Catalysed by arginase: MMAGJ_55770.
  Prephenate => Phenylpyruvate. Prephenate <=> Phenylpyruvate + H2O + CO2 (R01373, EC 4.2.1.51). Catalysed by prephenate dehydratase: pheA (MMAGJ_28100).
  Phenylpyruvate => L-Phenylalanine. L-Phenylalanine + 2-Oxoglutarate <=> Phenylpyruvate + L-Glutamate (R00694, EC 2.6.1.9). Catalysed by histidinol-phosphate aminotransferase: pat, MMAGJ_43640, hisC, MMAGJ_69160, MMAGJ_72820.
  Prephenate => 3-(4-Hydroxyphenyl)pyruvate. Prephenate + NAD+ <=> 3-(4-Hydroxyphenyl)pyruvate + CO2 + NADH + H+ (R01728, EC 1.3.1.12). Catalysed by prephenate dehydrogenase: MMAGJ_30030.
  3-(4-Hydroxyphenyl)pyruvate => L-Tyrosine. L-Tyrosine + 2-Oxoglutarate <=> 3-(4-Hydroxyphenyl)pyruvate + L-Glutamate (R00734, EC 2.6.1.9). Catalysed by histidinol-phosphate aminotransferase: pat, MMAGJ_43640, hisC, MMAGJ_69160, MMAGJ_72820.
  L-Arogenate => L-Phenylalanine. L-Arogenate <=> L-Phenylalanine + H2O + CO2 (R00691, EC 4.2.1.51). Catalysed by prephenate dehydratase: pheA.
  O-Acetyl-L-serine + Hydrogen sulfide => L-Cysteine. O-Acetyl-L-serine + Hydrogen sulfide <=> L-Cysteine + Acetate (R00897, EC 2.5.1.47). Catalysed by cysteine synthase: MMAGJ_31760.
  D-Ribose 5-phosphate => 5-Phospho-alpha-D-ribose 1-diphosphate. ATP + D-Ribose 5-phosphate <=> AMP + 5-Phospho-alpha-D-ribose 1-diphosphate (R01049, EC 2.7.6.1). Catalysed by ribose-phosphate pyrophosphokinase: prs (MMAGJ_07320), MMAGJ_12290.
  L-Aspartate 4-semialdehyde => L-2,4-Diaminobutanoate. L-Glutamate + L-Aspartate 4-semialdehyde <=> 2-Oxoglutarate + L-2,4-Diaminobutanoate (R06977, EC 2.6.1.76). Catalysed by diaminobutyrate-2-oxoglutarate transaminase: ectB (MMAGJ_71010).
  Pyruvate => Oxaloacetate. ATP + Pyruvate + HCO3- <=> ADP + Orthophosphate + Oxaloacetate (R00344, EC 6.4.1.1). Catalysed by pyruvate carboxylase: pyc (MMAGJ_53950).
  3-Methyl-2-oxobutanoic acid => alpha-Isopropylmalate. alpha-Isopropylmalate + CoA <=> Acetyl-CoA + 3-Methyl-2-oxobutanoic acid + H2O (R01213, EC 2.3.3.13). Catalysed by 2-isopropylmalate synthase: leuA_1 (MMAGJ_30990), leuA_2 (MMAGJ_62470).
  alpha-Isopropylmalate => (2R,3S)-3-Isopropylmalate. (2R,3S)-3-Isopropylmalate <=> alpha-Isopropylmalate (R10170, EC 4.2.1.33). Catalysed by 3-isopropylmalate/(R)-2-methylmalate dehydratase large subunit: leuC; 3-isopropylmalate/(R)-2-methylmalate dehydratase small subunit: leuD.
  (2R,3S)-3-Isopropylmalate => 4-Methyl-2-oxopentanoate. (2R,3S)-3-Isopropylmalate + NAD+ <=> 4-Methyl-2-oxopentanoate + CO2 + NADH + H+ (R10052, EC 1.1.1.85). Catalysed by 3-isopropylmalate dehydrogenase: MMAGJ_15270, MMAGJ_21370, leuB.
  L-Aspartate => L-Asparagine. ATP + L-Aspartate + L-Glutamine + H2O <=> AMP + Diphosphate + L-Asparagine + L-Glutamate (R00578, EC 6.3.5.4). Catalysed by asparagine synthase (glutamine-hydrolysing): asnB_1 (MMAGJ_55880), asnB_2 (MMAGJ_72370).
  L-Glutamate => L-Glutamine. ATP + L-Glutamate + Ammonia <=> ADP + Orthophosphate + L-Glutamine (R00253, EC 6.3.1.2). Catalysed by glutamine synthetase: glnA4 (MMAGJ_11050), MMAGJ_17390, MMAGJ_18330, glnA3 (MMAGJ_18560), MMAGJ_25980, glnT_1 (MMAGJ_31040), glnA_1 (MMAGJ_38940), MMAGJ_55920, glnA4-1 (MMAGJ_65790), glnA_2 (MMAGJ_65870), MMAGJ_70290, MMAGJ_70300, glnA_3 (MMAGJ_72570), glnA_4 (MMAGJ_72630), glnT_2 (MMAGJ_73820), glnA_5 (MMAGJ_74420), glnN (MMAGJ_77090).
  L-Glutamine => L-Glutamate. 2 L-Glutamate + NADP+ <=> L-Glutamine + 2-Oxoglutarate + NADPH + H+ (R00114, EC 1.4.1.13). Catalysed by glutamate synthase (NADPH) large chain: MMAGJ_27740, MMAGJ_62570; glutamate synthase (NADPH) small chain: gltD (MMAGJ_27750), MMAGJ_62580.
  L-Threonine <=> Glycine. L-Threonine <=> Glycine + Acetaldehyde (R00751, EC 4.1.2.48). Catalysed by threonine aldolase: ltaE (MMAGJ_74800).
  Glycine <=> L-Serine. 5,10-Methylenetetrahydrofolate + Glycine + H2O <=> Tetrahydrofolate + L-Serine (R00945, EC 2.1.2.1). Catalysed by glycine hydroxymethyltransferase: glyA1 (MMAGJ_05870), glyA_1 (MMAGJ_05880), glyA2 (MMAGJ_13810), glyA_2 (MMAGJ_50930).
  L-Serine => Pyruvate. L-Serine <=> Pyruvate + Ammonia (R00220, EC 4.3.1.17, 4.3.1.19). Catalysed by L-serine dehydratase: sdaA_1 (MMAGJ_13800), sdaA_2 (MMAGJ_50820); threonine dehydratase: ilvA, MMAGJ_65630.
  2-Oxoglutarate <=> L-Glutamate. L-Alanine + 2-Oxoglutarate <=> Pyruvate + L-Glutamate (R00258, EC 2.6.1.2). Catalysed by alanine-synthesizing transaminase: MMAGJ_14140.
  (S)-1-Pyrroline-5-carboxylate => L-Proline. L-Proline + NAD+ <=> (S)-1-Pyrroline-5-carboxylate + NADH + H+ (R01248, EC 1.5.1.2). Catalysed by pyrroline-5-carboxylate reductase: proC.
  O-Phospho-L-serine => L-Cysteine. O-Phospho-L-serine + Hydrogen sulfide <=> L-Cysteine + Orthophosphate (R07274, EC 2.5.1.47). Catalysed by cysteine synthase: MMAGJ_31760.
  L-Histidinol => L-Histidine. L-Histidinol + 2 NAD+ + H2O <=> L-Histidine + 2 NADH + 2 H+ (R01158, EC 1.1.1.23). Catalysed by histidinol dehydrogenase: hisD_2.
  L-Leucine <=> 4-Methyl-2-oxopentanoate. L-Leucine + 2-Oxoglutarate <=> 4-Methyl-2-oxopentanoate + L-Glutamate (R01090, EC 2.6.1.42). Catalysed by branched-chain amino acid aminotransferase: MMAGJ_35840, ilvE.

Modules complete in this genome:
  Valine/isoleucine biosynthesis, pyruvate => valine / 2-oxobutanoate => isoleucine (M00019)
  Serine biosynthesis, glycerate-3P => serine (M00020)
  Shikimate pathway, phosphoenolpyruvate + erythrose-4P => chorismate (M00022)
  Histidine biosynthesis, PRPP => histidine (M00026)
  Ornithine biosynthesis, glutamate => ornithine (M00028)
  Ectoine biosynthesis, aspartate => ectoine (M00033)
  Cysteine biosynthesis, homocysteine + serine => cysteine (M00338)
  Formaldehyde assimilation, ribulose monophosphate pathway (M00345)
  Citrate cycle, first carbon oxidation, oxaloacetate => 2-oxoglutarate (M00010)
  Glycolysis, core module involving three-carbon compounds (M00002)
  PRPP biosynthesis, ribose-5P => PRPP (M00005)
  Pentose phosphate pathway, non-oxidative phase, fructose-6P => ribose-5P (M00007)
  Proline biosynthesis, glutamate => proline (M00015)
  Lysine biosynthesis, succinyl-DAP pathway, aspartate => lysine (M00016)
  Threonine biosynthesis, aspartate => homoserine => threonine (M00018)
  Isoleucine biosynthesis, threonine => 2-oxobutanoate => isoleucine (M00570)
  Leucine biosynthesis, 2-oxoisovalerate => 2-oxoisocaproate (M00432)
  Arginine biosynthesis, ornithine => arginine (M00844)
